Model Exported from COBRA Toolbox (emilpaulitz/PCM): MetaCyc:L-tyrosine biosynthesis II
Organism: an organism or community that the file does not name
3 reactions and 6 genes.

1. L-arogenate:NADP+ oxidoreductase, EC 1.3.1.78
   Nicotinamide adenine dinucleotide phosphate + Arogenate -> Nicotinamide adenine dinucleotide phosphate - reduced + CO2, carbon dioxide + L-Tyrosine  (chloroplast)
   Genes: LOC107798411 or LOC107805642 or LOC107813162

2. Chorismate pyruvatemutase, EC 5.4.99.5
   Chorismate <-> Prephenate  (chloroplast)
   Genes: LOC107800931

3. L-arogenate:2-oxoglutarate aminotransferase, EC 2.6.1.57, 2.6.1.78
   Oxaloacetate + Arogenate <-> Aspartate + Prephenate  (chloroplast)
   Genes: LOC107800597 or LOC107801356
   Note: Imported from aragem model, gpr from Uniprot

Genes: LOC107798411, LOC107805642, LOC107813162, LOC107800931, LOC107800597, LOC107801356